A KEGG organism pathway
Organism: Marinitoga sp. 1137 (Prokaryotes > Bacteria > Thermotogota > Marinitoga)
The steps and any description are KEGG's general ones. This genome's genes are matched to them by orthology.
Only part of this genome's gene assignments is listed here. (part 4 of 4)

## Further reactions
- UMP <=> Uridine. UMP + H2O <=> Uridine + Orthophosphate (R00963, EC 3.1.3.5). Catalysed by 5'/3'-nucleotidase: LN42_03950; 5'-nucleotidase / UDP-sugar diphosphatase: LN42_07015.
- UMP <=> Uracil. UMP + Diphosphate <=> Uracil + 5-Phospho-alpha-D-ribose 1-diphosphate (R00966, EC 2.4.2.9). Catalysed by uracil phosphoribosyltransferase: LN42_08660.
- UMP <=> Uridine. UTP + Uridine <=> UDP + UMP (R00967). Catalysed by uridine kinase: LN42_02990, LN42_07730, LN42_09495.
- UMP <=> Uridine. GTP + Uridine <=> GDP + UMP (R00968, EC 2.7.1.48). Catalysed by uridine kinase: LN42_02990, LN42_07730, LN42_09495.
- UMP <=> Uridine. ITP + Uridine <=> IDP + UMP (R00970). Catalysed by uridine kinase: LN42_02990, LN42_07730, LN42_09495.
- UMP <=> Uridine. dGTP + Uridine <=> dGDP + UMP (R01880). Catalysed by uridine kinase: LN42_02990, LN42_07730, LN42_09495.
- UMP <=> Uridine. dTTP + Uridine <=> dTDP + UMP (R02097). Catalysed by uridine kinase: LN42_02990, LN42_07730, LN42_09495.
- UMP <=> Uridine. dCTP + Uridine <=> dCDP + UMP (R02327). Catalysed by uridine kinase: LN42_02990, LN42_07730, LN42_09495.
- UMP <=> Uridine. dUTP + Uridine <=> dUDP + UMP (R02332). Catalysed by uridine kinase: LN42_02990, LN42_07730, LN42_09495.
- Thiamin diphosphate <=> Thiamin monophosphate. Thiamin diphosphate + H2O <=> Thiamin monophosphate + Orthophosphate (R00615, EC 3.6.1.15, 3.6.1.-). Catalysed by nucleoside-triphosphatase: LN42_09715; ribosome biogenesis GTPase / thiamine phosphate phosphatase: LN42_04435.
- Thiamin diphosphate <=> Thiamin triphosphate. Thiamin diphosphate + ADP <=> Thiamin triphosphate + AMP (R11319, EC 2.7.4.3). Catalysed by adenylate kinase: LN42_04740.
- Inositol 1-phosphate <=> myo-Inositol. Inositol 1-phosphate + H2O <=> myo-Inositol + Orthophosphate (R01185, EC 3.1.3.25). Catalysed by myo-inositol-1(or 4)-monophosphatase: LN42_09980.
- meso-2,6-Diaminoheptanedioate <=> UDP-N-acetylmuramoyl-L-alanyl-gamma-D-glutamyl-meso-2,6-diaminopimelate. ATP + UDP-N-acetylmuramoyl-L-alanyl-D-glutamate + meso-2,6-Diaminoheptanedioate <=> ADP + Orthophosphate + UDP-N-acetylmuramoyl-L-alanyl-gamma-D-glutamyl-meso-2,6-diaminopimelate (R02788, EC 6.3.2.13). Catalysed by UDP-N-acetylmuramoyl-L-alanyl-D-glutamate--2,6-diaminopimelate ligase: LN42_06595.
- UDP-N-acetylmuramoyl-L-alanyl-gamma-D-glutamyl-meso-2,6-diaminopimelate <=> UDP-N-acetylmuramoyl-L-alanyl-D-glutamyl-6-carboxy-L-lysyl-D-alanyl-D-alanine. ATP + UDP-N-acetylmuramoyl-L-alanyl-gamma-D-glutamyl-meso-2,6-diaminopimelate + D-Alanyl-D-alanine <=> ADP + Orthophosphate + UDP-N-acetylmuramoyl-L-alanyl-D-glutamyl-6-carboxy-L-lysyl-D-alanyl-D-alanine (R04617, EC 6.3.2.10). Catalysed by UDP-N-acetylmuramoyl-tripeptide--D-alanyl-D-alanine ligase: LN42_06600.
- UDP-N-acetylmuramoyl-L-alanyl-D-glutamyl-6-carboxy-L-lysyl-D-alanyl-D-alanine <=> Undecaprenyl-diphospho-N-acetylmuramoyl-L-alanyl-D-glutamyl-meso-2,6-diaminopimeloyl-D-alanyl-D-alanine. UDP-N-acetylmuramoyl-L-alanyl-D-glutamyl-6-carboxy-L-lysyl-D-alanyl-D-alanine + di-trans,poly-cis-Undecaprenyl phosphate <=> UMP + Undecaprenyl-diphospho-N-acetylmuramoyl-L-alanyl-D-glutamyl-meso-2,6-diaminopimeloyl-D-alanyl-D-alanine (R05630, EC 2.7.8.13). Catalysed by phospho-N-acetylmuramoyl-pentapeptide-transferase: LN42_06605.
- Undecaprenyl-diphospho-N-acetylmuramoyl-L-alanyl-D-glutamyl-meso-2,6-diaminopimeloyl-D-alanyl-D-alanine <=> Undecaprenyl-diphospho-N-acetylmuramoyl-(N-acetylglucosamine)-L-alanyl-D-glutamyl-meso-2,6-diaminopimeloyl-D-alanyl-D-alanine. Undecaprenyl-diphospho-N-acetylmuramoyl-L-alanyl-D-glutamyl-meso-2,6-diaminopimeloyl-D-alanyl-D-alanine + UDP-N-acetyl-alpha-D-glucosamine <=> Undecaprenyl-diphospho-N-acetylmuramoyl-(N-acetylglucosamine)-L-alanyl-D-glutamyl-meso-2,6-diaminopimeloyl-D-alanyl-D-alanine + UDP (R05032, EC 2.4.1.227). Catalysed by UDP-N-acetylglucosamine--N-acetylmuramyl-(pentapeptide) pyrophosphoryl-undecaprenol N-acetylglucosamine transferase: LN42_06220.
- Sucrose <=> D-Glucose + D-Fructose. Sucrose + H2O <=> D-Fructose + D-Glucose (R00801, EC 3.2.1.20). Catalysed by alpha-glucosidase: LN42_06320, LN42_09475.
- Cellobiose <=> D-Glucose. Cellobiose + H2O <=> 2 D-Glucose (R00306, EC 3.2.1.21). Catalysed by beta-glucosidase: LN42_02595.
- Cellulose <=> Cellodextrin. Cellulose + H2O <=> Cellulose + Cellodextrin (R11307, EC 3.2.1.4). Catalysed by endoglucanase: LN42_09840.
- Cellodextrin <=> Cellobiose. Cellodextrin + (n-2) H2O <=> (n-2) D-Glucose + Cellobiose (R02887, EC 3.2.1.21). Catalysed by beta-glucosidase: LN42_02595.
- Cellodextrin <=> Cellobiose (R11308, EC 3.2.1.4). Catalysed by endoglucanase: LN42_09840.
- beta-D-Glucoside <=> D-Glucose. beta-D-Glucoside + H2O <=> D-Glucose + ROH (R03527, EC 3.2.1.21). Catalysed by beta-glucosidase: LN42_02595.
- Nicotinate D-ribonucleotide <=> Nicotinate. Nicotinate D-ribonucleotide + Diphosphate + ADP + Orthophosphate <=> Nicotinate + 5-Phospho-alpha-D-ribose 1-diphosphate + ATP + H2O + H+ (R01724, EC 6.3.4.21). Catalysed by nicotinate phosphoribosyltransferase: LN42_06015.
- Nicotinate <=> Nicotinamide. Nicotinamide + H2O <=> Nicotinate + Ammonia (R01268, EC 3.5.1.19). Catalysed by nicotinamidase/pyrazinamidase: LN42_03115.
- Nicotinate D-ribonucleotide <=> Nicotinate D-ribonucleoside. Nicotinate D-ribonucleotide + H2O <=> Nicotinate D-ribonucleoside + Orthophosphate (R03346, EC 3.1.3.5). Catalysed by 5'/3'-nucleotidase: LN42_03950; 5'-nucleotidase / UDP-sugar diphosphatase: LN42_07015.
- Nicotinate D-ribonucleoside <=> Nicotinate. Nicotinate D-ribonucleoside + Orthophosphate <=> Nicotinate + alpha-D-Ribose 1-phosphate + H+ (R02295, EC 2.4.2.1). Catalysed by purine-nucleoside phosphorylase: LN42_01095, LN42_05905.
- NAD+ <=> NADP+. ATP + NAD+ <=> ADP + NADP+ (R00104, EC 2.7.1.23). Catalysed by NAD+ kinase: LN42_05205.
- dGDP <=> dGTP. dGTP + Pyruvate <=> dGDP + Phosphoenolpyruvate (R01858, EC 2.7.1.40). Catalysed by pyruvate kinase: LN42_00965.
- dGDP <=> dGMP. ATP + dGMP <=> ADP + dGDP (R02090, EC 2.7.4.8). Catalysed by guanylate kinase: LN42_08290.
- dCDP <=> dCMP. ATP + dCMP <=> ADP + dCDP (R01665, EC 2.7.4.25). Catalysed by CMP/dCMP kinase: LN42_03785.
- L-Alanine <=> D-Alanine (R00401, EC 5.1.1.1). Catalysed by alanine racemase: LN42_05790.
- L-Citrulline <=> L-Arginine. L-Arginine + H2O <=> L-Citrulline + Ammonia (R00552, EC 3.5.3.6). Catalysed by arginine deiminase: LN42_08930.
- Indole <=> L-Tryptophan. L-Serine + Indole <=> L-Tryptophan + H2O (R00674, EC 4.2.1.20). Catalysed by tryptophan synthase beta chain: LN42_01760.
- O-Phospho-L-serine <=> L-Cysteine. O-Phospho-L-serine + Hydrogen sulfide <=> L-Cysteine + Orthophosphate (R07274, EC 2.5.1.47). Catalysed by cysteine synthase: LN42_05265.
- Thymine <=> Thymidine. Thymidine + Orthophosphate <=> Thymine + 2-Deoxy-D-ribose 1-phosphate (R01570, EC 2.4.2.2). Catalysed by pyrimidine-nucleoside phosphorylase: deoA.
- Thymidine <=> dTMP. ATP + Thymidine <=> ADP + dTMP (R01567, EC 2.7.1.21). Catalysed by thymidine kinase: LN42_11150.
- dTTP <=> dTMP. dTTP + H2O <=> dTMP + Diphosphate (R11323, EC 3.6.1.-). Catalysed by nucleoside triphosphate pyrophosphatase: LN42_07060.
- Thymidine <=> dTMP. dTMP + H2O <=> Thymidine + Orthophosphate (R01569, EC 3.1.3.5). Catalysed by 5'/3'-nucleotidase: LN42_03950; 5'-nucleotidase / UDP-sugar diphosphatase: LN42_07015.
- Biotin <=> Biotinyl-5'-AMP. ATP + Biotin <=> Diphosphate + Biotinyl-5'-AMP (R01074, EC 6.3.4.15). Catalysed by BirA family transcriptional regulator, biotin operon repressor / biotin---[acetyl-CoA-carboxylase] ligase: LN42_05895.
- Biotinyl-5'-AMP <=> Holo-[carboxylase]. Biotinyl-5'-AMP + Apo-[carboxylase] <=> AMP + Holo-[carboxylase] (R05145, EC 6.3.4.15). Catalysed by BirA family transcriptional regulator, biotin operon repressor / biotin---[acetyl-CoA-carboxylase] ligase: LN42_05895.
- alpha-Maltose 1-phosphate <=> Amylose. alpha-Maltose 1-phosphate + Amylose(n) <=> Orthophosphate + Amylose(n+2) (R09994, EC 2.4.99.16). Catalysed by starch synthase (maltosyl-transferring): LN42_04305.
- Starch <=> Dextrin. Starch <=> Dextrin + Maltose (R02112, EC 3.2.1.1, 3.2.1.133). Catalysed by alpha-amylase: LN42_03095; cyclomaltodextrinase / maltogenic alpha-amylase / neopullulanase: LN42_04160.
- Cyclomaltodextrin <=> Maltodextrin. Cyclomaltodextrin + H2O <=> Maltodextrin (R03122, EC 3.2.1.54). Catalysed by cyclomaltodextrinase / maltogenic alpha-amylase / neopullulanase: LN42_04160.
- Maltodextrin <=> Maltose. Maltodextrin + H2O <=> Maltose (R11262, EC 3.2.1.1, 3.2.1.133). Catalysed by alpha-amylase: LN42_03095; cyclomaltodextrinase / maltogenic alpha-amylase / neopullulanase: LN42_04160.
- Maltose <=> D-Glucose. Maltose + H2O <=> 2 D-Glucose (R00028, EC 3.2.1.20). Catalysed by alpha-glucosidase: LN42_06320, LN42_09475.
- S-Adenosyl-L-homocysteine <=> S-Inosyl-L-homocysteine. S-Adenosyl-L-homocysteine + H2O <=> S-Inosyl-L-homocysteine + Ammonia (R00193, EC 3.5.4.28). Catalysed by 5-methylthioadenosine/S-adenosylhomocysteine deaminase: LN42_00735.
- Naringenin <=> Naringenin 7-O-beta-D-glucoside. Naringenin 7-O-beta-D-glucoside + H2O <=> Naringenin + beta-D-Glucose (R13081, EC 3.2.1.21). Catalysed by beta-glucosidase: LN42_02595.
- (S)-4-Hydroxymandelonitrile <=> Dhurrin. Dhurrin + H2O <=> (S)-4-Hydroxymandelonitrile + beta-D-Glucose (R10035, EC 3.2.1.21). Catalysed by beta-glucosidase: LN42_02595.
- Propanoate <=> Propanoyl phosphate. ATP + Propanoate <=> ADP + Propanoyl phosphate (R01353, EC 2.7.2.1). Catalysed by acetate kinase: LN42_07215.
- D-Tagatose 6-phosphate <=> D-Tagatose 1,6-bisphosphate. D-Tagatose 6-phosphate + ATP <=> D-Tagatose 1,6-bisphosphate + ADP (R03236, EC 2.7.1.11). Catalysed by 6-phosphofructokinase 1: LN42_00960; 6-phosphofructokinase 2: LN42_02170; ATP-dependent phosphofructokinase / diphosphate-dependent phosphofructokinase: LN42_03680, LN42_08435, LN42_09460.
- D-Tagatose 6-phosphate <=> D-Tagatose 1,6-bisphosphate. CTP + D-Tagatose 6-phosphate <=> CDP + D-Tagatose 1,6-bisphosphate (R03237, EC 2.7.1.11). Catalysed by 6-phosphofructokinase 1: LN42_00960; 6-phosphofructokinase 2: LN42_02170.
- D-Tagatose 6-phosphate <=> D-Tagatose 1,6-bisphosphate. UTP + D-Tagatose 6-phosphate <=> UDP + D-Tagatose 1,6-bisphosphate (R03238, EC 2.7.1.11). Catalysed by 6-phosphofructokinase 1: LN42_00960; 6-phosphofructokinase 2: LN42_02170.
- D-Tagatose 6-phosphate <=> D-Tagatose 1,6-bisphosphate. ITP + D-Tagatose 6-phosphate <=> IDP + D-Tagatose 1,6-bisphosphate (R03239, EC 2.7.1.11). Catalysed by 6-phosphofructokinase 1: LN42_00960; 6-phosphofructokinase 2: LN42_02170.
- myo-Inositol 4-phosphate <=> myo-Inositol. myo-Inositol 4-phosphate + H2O <=> myo-Inositol + Orthophosphate (R01186, EC 3.1.3.25). Catalysed by myo-inositol-1(or 4)-monophosphatase: LN42_09980.
- 3,4-Dihydroxymandelaldehyde <=> 3,4-Dihydroxyphenylethyleneglycol. 3,4-Dihydroxyphenylethyleneglycol + NAD+ <=> 3,4-Dihydroxymandelaldehyde + NADH + H+ (R04880, EC 1.1.1.1). Catalysed by acetaldehyde dehydrogenase / alcohol dehydrogenase: LN42_02700.
- 3'-Phosphoadenylyl sulfate <=> Adenylyl sulfate. 3'-Phosphoadenylyl sulfate + H2O <=> Adenylyl sulfate + Orthophosphate (R00508, EC 3.1.3.7). Catalysed by bifunctional oligoribonuclease and PAP phosphatase NrnA: LN42_01100.
- UDP-L-arabinose <=> UDP-L-arabinofuranose (R09009, EC 5.4.99.9). Catalysed by UDP-galactopyranose mutase: LN42_06450.
- Lactose <=> alpha-D-Glucose + D-Galactose. Lactose + H2O <=> alpha-D-Glucose + D-Galactose (R01678, EC 3.2.1.23). Catalysed by beta-galactosidase: LN42_05635, LN42_05710.
- Raffinose <=> Sucrose. Raffinose + H2O <=> D-Galactose + Sucrose (R01103, EC 3.2.1.22). Catalysed by alpha-galactosidase: LN42_10850.
- Melibiose <=> D-Glucose. Melibiose + H2O <=> D-Galactose + D-Glucose (R01101, EC 3.2.1.22). Catalysed by alpha-galactosidase: LN42_10850.
- D-Gal alpha 1->6D-Gal alpha 1->6D-Glucose <=> D-Galactose. D-Gal alpha 1->6D-Gal alpha 1->6D-Glucose + H2O <=> D-Galactose + Melibiose (R05549, EC 3.2.1.22). Catalysed by alpha-galactosidase: LN42_10850.
- Raffinose <=> Stachyose. Stachyose + H2O <=> Raffinose + D-Galactose (R03634, EC 3.2.1.22). Catalysed by alpha-galactosidase: LN42_10850.
- sn-Glycerol 3-phosphate <=> Glycerone phosphate. sn-Glycerol 3-phosphate + NAD+ <=> Glycerone phosphate + NADH + H+ (R00842, EC 1.1.1.94). Catalysed by glycerol-3-phosphate dehydrogenase (NAD(P)+): gpsA (LN42_04675).
- sn-Glycerol 3-phosphate <=> Glycerone phosphate. sn-Glycerol 3-phosphate + NADP+ <=> Glycerone phosphate + NADPH + H+ (R00844, EC 1.1.1.94). Catalysed by glycerol-3-phosphate dehydrogenase (NAD(P)+): gpsA.
- sn-Glycerol 3-phosphate <=> Glycerol. ATP + Glycerol <=> ADP + sn-Glycerol 3-phosphate (R00847, EC 2.7.1.30). Catalysed by glycerol kinase: LN42_02735.
- sn-Glycerol 3-phosphate <=> Glycerone phosphate. sn-Glycerol 3-phosphate + FAD <=> Glycerone phosphate + FADH2 (R00848, EC 1.1.5.3). Catalysed by glycerol-3-phosphate dehydrogenase: LN42_04005, LN42_07120.
- sn-Glycerol 3-phosphate <=> 1-Acyl-sn-glycerol 3-phosphate. Acyl phosphate + sn-Glycerol 3-phosphate <=> 1-Acyl-sn-glycerol 3-phosphate + Orthophosphate (R12241, EC 2.3.1.275). Catalysed by acyl phosphate:glycerol-3-phosphate acyltransferase: LN42_03765.
- 1,2-Diacyl-sn-glycerol <=> 3-D-Glucosyl-1,2-diacylglycerol. UDP-glucose + 1,2-Diacyl-sn-glycerol <=> UDP + 3-D-Glucosyl-1,2-diacylglycerol (R02689, EC 2.4.1.336). Catalysed by 1,2-diacylglycerol 3-beta-glucosyltransferase: LN42_02160.
- 1,2-Diacyl-sn-glycerol <=> 1,2-Diacyl-3-alpha-D-glucosyl-sn-glycerol. UDP-glucose + 1,2-Diacyl-sn-glycerol <=> UDP + 1,2-Diacyl-3-alpha-D-glucosyl-sn-glycerol (R10850, EC 2.4.1.337). Catalysed by 1,2-diacylglycerol 3-alpha-glucosyltransferase: LN42_02515.
- 1,2-Diacyl-3-alpha-D-glucosyl-sn-glycerol <=> alpha-Kojibiosyldiacylglycerol. UDP-glucose + 1,2-Diacyl-3-alpha-D-glucosyl-sn-glycerol <=> UDP + alpha-Kojibiosyldiacylglycerol (R05164, EC 2.4.1.208). Catalysed by 1,2-diacylglycerol-3-alpha-glucose alpha-1,2-glucosyltransferase: LN42_02505.
- [Glycine cleavage system H]-N6-octanoyl-L-lysine <=> Dihydrolipoylprotein (R12691). Catalysed by lipoyl synthase: LN42_04450; lipoyl synthase: LN42_02930.
- N-Acetyl-D-glucosamine 6-phosphate <=> D-Glucosamine 6-phosphate. N-Acetyl-D-glucosamine 6-phosphate + H2O <=> D-Glucosamine 6-phosphate + Acetate (R02059, EC 3.5.1.25). Catalysed by N-acetylglucosamine-6-phosphate deacetylase: LN42_06910.
- Lactosylceramide <=> Globotriaosylceramide. H2O + Globotriaosylceramide <=> D-Galactose + Lactosylceramide (R05961, EC 3.2.1.22). Catalysed by alpha-galactosidase: LN42_10850.
- CDP-diacylglycerol <=> Phosphatidylglycerophosphate. CDP-diacylglycerol + sn-Glycerol 3-phosphate <=> CMP + Phosphatidylglycerophosphate (R01801, EC 2.7.8.5). Catalysed by CDP-diacylglycerol---glycerol-3-phosphate 3-phosphatidyltransferase: LN42_07305.
- Phosphatidylglycerophosphate <=> Phosphatidylglycerol. Phosphatidylglycerophosphate + H2O <=> Phosphatidylglycerol + Orthophosphate (R02029, EC 3.1.3.27). Catalysed by phosphatidylglycerophosphatase: LN42_02585.
- D-Glucose 6-phosphate <=> D-Glucose. ATP + D-Glucose <=> ADP + D-Glucose 6-phosphate (R00299, EC 2.7.1.2). Catalysed by glucokinase: LN42_06840.
- D-Glucose 6-phosphate <=> D-Fructose 6-phosphate (R00771, EC 5.3.1.9). Catalysed by glucose-6-phosphate isomerase: LN42_00295.
- D-Ornithine <=> (2R,4S)-2,4-Diaminopentanoate (R02461, EC 5.4.3.5). Catalysed by D-ornithine 4,5-aminomutase subunit beta: LN42_08190; D-ornithine 4,5-aminomutase subunit alpha: LN42_08185.
- (2R,4S)-2,4-Diaminopentanoate <=> 2-Amino-4-oxopentanoic acid. (2R,4S)-2,4-Diaminopentanoate + H2O + NAD+ <=> 2-Amino-4-oxopentanoic acid + Ammonia + NADH + H+ (R04200, EC 1.4.1.12, 1.4.1.26). Catalysed by 2,4-diaminopentanoate dehydrogenase: LN42_08170.
- (2R,4S)-2,4-Diaminopentanoate <=> 2-Amino-4-oxopentanoic acid. (2R,4S)-2,4-Diaminopentanoate + NADP+ + H2O <=> 2-Amino-4-oxopentanoic acid + NADPH + Ammonia + H+ (R04201, EC 1.4.1.12). Catalysed by 2,4-diaminopentanoate dehydrogenase: LN42_08170.
- Lactosylceramide <=> Glucosylceramide. Lactosylceramide + H2O <=> Glucosylceramide + D-Galactose (R03355, EC 3.2.1.23). Catalysed by beta-galactosidase: LN42_05635, LN42_05710.
- Cys-Gly <=> Glycine + L-Cysteine. Cys-Gly + H2O <=> L-Cysteine + Glycine (R00899, EC 3.4.13.-). Catalysed by dipeptidase D: LN42_05255.
- R-S-Cysteinylglycine <=> S-Substituted L-cysteine. R-S-Cysteinylglycine + H2O <=> S-Substituted L-cysteine + Glycine (R04951, EC 3.4.13.-). Catalysed by dipeptidase D: LN42_05255.
- Nitroalkane <=> Nitrite. Ethylnitronate + Oxygen + Reduced FMN <=> Acetaldehyde + Nitrite + FMN + H2O (R00025, EC 1.13.12.16). Catalysed by nitronate monooxygenase: LN42_04200.
- L-Asparagine <=> L-Aspartate. L-Asparagine + H2O <=> L-Aspartate + Ammonia (R00485, EC 3.5.1.1). Catalysed by L-asparaginase: LN42_04245.
- L-Asparagine <=> L-Aspartate. ATP + L-Aspartate + L-Glutamine + H2O <=> AMP + Diphosphate + L-Asparagine + L-Glutamate (R00578, EC 6.3.5.4). Catalysed by asparagine synthase (glutamine-hydrolysing): LN42_05685, LN42_06725, LN42_06765.
- ITP <=> IMP. ITP + H2O <=> IMP + Diphosphate (R00720, EC 3.6.1.66). Catalysed by XTP/dITP diphosphohydrolase: LN42_04425.
- ITP <=> IDP. ATP + IDP <=> ADP + ITP (R00722, EC 2.7.4.6). Catalysed by nucleoside-diphosphate kinase: LN42_02895.
- Ethanol <=> Acetaldehyde. Ethanol + NAD+ <=> Acetaldehyde + NADH + H+ (R00754, EC 1.1.1.1). Catalysed by acetaldehyde dehydrogenase / alcohol dehydrogenase: LN42_02700.
- D-Ribose <=> D-Ribose 5-phosphate. ATP + D-Ribose <=> ADP + D-Ribose 5-phosphate (R01051, EC 2.7.1.15). Catalysed by ribokinase: LN42_03825.
- ADP-ribose <=> D-Ribose 5-phosphate. ADP-ribose + H2O <=> AMP + D-Ribose 5-phosphate (R01054, EC 3.6.1.13, 3.6.1.-). Catalysed by ADP-ribose diphosphatase: LN42_04140.
- Butanal <=> Butanoyl-CoA. Butanal + CoA + NAD+ <=> Butanoyl-CoA + NADH + H+ (R01172, EC 1.2.1.10). Catalysed by acetaldehyde dehydrogenase / alcohol dehydrogenase: LN42_02700.
- Butanoylphosphate <=> Butanoyl-CoA. Butanoyl-CoA + Orthophosphate <=> CoA + Butanoylphosphate (R01174, EC 2.3.1.19). Catalysed by phosphate butyryltransferase: LN42_00995.
- Cob(I)alamin <=> Cobamide coenzyme. ATP + Cob(I)alamin <=> Triphosphate + Cobamide coenzyme (R01492, EC 2.5.1.17). Catalysed by cob(I)alamin adenosyltransferase: LN42_02860.
- Deoxycytidine <=> dCMP. dCMP + H2O <=> Deoxycytidine + Orthophosphate (R01664, EC 3.1.3.5). Catalysed by 5'/3'-nucleotidase: LN42_03950; 5'-nucleotidase / UDP-sugar diphosphatase: LN42_07015.
- Deoxycytidine <=> dCMP. ATP + Deoxycytidine <=> ADP + dCMP (R01666, EC 2.7.1.74). Catalysed by deoxyadenosine/deoxycytidine kinase: LN42_01030.
- Butanoylphosphate <=> Butanoic acid. ATP + Butanoic acid <=> ADP + Butanoylphosphate (R01688, EC 2.7.2.7). Catalysed by butyrate kinase: LN42_00990, LN42_01000.
- Butanoic acid <=> Butanoyl-CoA. Butanoyl-CoA + Acetate <=> Butanoic acid + Acetyl-CoA (R01179, EC 2.8.3.8). Catalysed by acetate CoA/acetoacetate CoA-transferase alpha subunit: LN42_02740; acetate CoA/acetoacetate CoA-transferase beta subunit: LN42_02745.
- Nicotinamide-beta-riboside <=> Nicotinamide. Nicotinamide-beta-riboside + Orthophosphate <=> Nicotinamide + alpha-D-Ribose 1-phosphate (R02294, EC 2.4.2.1). Catalysed by purine-nucleoside phosphorylase: LN42_01095, LN42_05905.
- Nicotinamide-beta-riboside <=> Nicotinamide D-ribonucleotide. Nicotinamide D-ribonucleotide + H2O <=> Nicotinamide-beta-riboside + Orthophosphate (R02323, EC 3.1.3.5). Catalysed by 5'/3'-nucleotidase: LN42_03950; 5'-nucleotidase / UDP-sugar diphosphatase: LN42_07015.
- Nicotinamide D-ribonucleotide <=> NAD+. ATP + Nicotinamide D-ribonucleotide <=> Diphosphate + NAD+ (R00137, EC 2.7.7.18). Catalysed by nicotinate-nucleotide adenylyltransferase: LN42_01555.
- Deoxycytidine <=> Deoxyuridine. Deoxycytidine + H2O <=> Deoxyuridine + Ammonia (R02485, EC 3.5.4.5). Catalysed by cytidine deaminase: LN42_06560.
- Deoxyuridine <=> dUMP. ATP + Deoxyuridine <=> ADP + dUMP (R02099, EC 2.7.1.21). Catalysed by thymidine kinase: LN42_11150.
- Deoxyuridine <=> dUMP. dUMP + H2O <=> Deoxyuridine + Orthophosphate (R02102, EC 3.1.3.5). Catalysed by 5'/3'-nucleotidase: LN42_03950; 5'-nucleotidase / UDP-sugar diphosphatase: LN42_07015.
- Deoxyuridine <=> Uracil. Deoxyuridine + Orthophosphate <=> Uracil + 2-Deoxy-D-ribose 1-phosphate (R02484, EC 2.4.2.2, 2.4.2.3, 2.4.2.1). Catalysed by pyrimidine-nucleoside phosphorylase: deoA; uridine phosphorylase: LN42_07150; purine-nucleoside phosphorylase: LN42_01095, LN42_05905.
- beta-D-Fructose 6-phosphate <=> alpha-D-Glucose 6-phosphate. alpha-D-Glucose 6-phosphate <=> beta-D-Fructose 6-phosphate (R02740, EC 5.3.1.9). Catalysed by glucose-6-phosphate isomerase: LN42_00295.
- 2-Deoxy-D-ribose 5-phosphate <=> D-Glyceraldehyde 3-phosphate. 2-Deoxy-D-ribose 5-phosphate <=> D-Glyceraldehyde 3-phosphate + Acetaldehyde (R01066, EC 4.1.2.4). Catalysed by deoxyribose-phosphate aldolase: LN42_07040.
- 2-Deoxy-D-ribose 5-phosphate <=> Deoxyribose. 2-Deoxy-D-ribose 5-phosphate + ADP <=> Deoxyribose + ATP (R02750, EC 2.7.1.15). Catalysed by ribokinase: LN42_03825.
- 3-Oxoacyl-[acyl-carrier protein] <=> (3R)-3-Hydroxyacyl-[acyl-carrier protein]. (3R)-3-Hydroxyacyl-[acyl-carrier protein] + NADP+ <=> 3-Oxoacyl-[acyl-carrier protein] + NADPH + H+ (R02767, EC 1.1.1.100). Catalysed by 3-oxoacyl-[acyl-carrier protein] reductase: LN42_00690, LN42_02795, LN42_09890.
- (3R)-3-Hydroxyacyl-[acyl-carrier protein] <=> trans-2,3-Dehydroacyl-[acyl-carrier protein]. (3R)-3-Hydroxyacyl-[acyl-carrier protein] <=> trans-2,3-Dehydroacyl-[acyl-carrier protein] + H2O (R10208, EC 4.2.1.59). Catalysed by 3-hydroxyacyl-[acyl-carrier-protein] dehydratase: LN42_00225.
- UDP-N-acetylmuramoyl-L-alanine <=> UDP-N-acetylmuramoyl-L-alanyl-D-glutamate. ATP + UDP-N-acetylmuramoyl-L-alanine + D-Glutamate <=> ADP + Orthophosphate + UDP-N-acetylmuramoyl-L-alanyl-D-glutamate (R02783, EC 6.3.2.9). Catalysed by UDP-N-acetylmuramoylalanine--D-glutamate ligase: LN42_06230.
- UDP-N-acetylmuramoyl-L-alanyl-gamma-D-glutamyl-L-lysine <=> UDPMurNAc(oyl-L-Ala-D-gamma-Glu-L-Lys-D-Ala-D-Ala). ATP + UDP-N-acetylmuramoyl-L-alanyl-gamma-D-glutamyl-L-lysine + D-Alanyl-D-alanine <=> ADP + Orthophosphate + UDPMurNAc(oyl-L-Ala-D-gamma-Glu-L-Lys-D-Ala-D-Ala) (R04573, EC 6.3.2.10). Catalysed by UDP-N-acetylmuramoyl-tripeptide--D-alanyl-D-alanine ligase: LN42_06600.
- UDPMurNAc(oyl-L-Ala-D-gamma-Glu-L-Lys-D-Ala-D-Ala) <=> MurAc(oyl-L-Ala-D-gamma-Glu-L-Lys-D-Ala-D-Ala)-diphospho-undecaprenol. UDPMurNAc(oyl-L-Ala-D-gamma-Glu-L-Lys-D-Ala-D-Ala) + di-trans,poly-cis-Undecaprenyl phosphate <=> UMP + MurAc(oyl-L-Ala-D-gamma-Glu-L-Lys-D-Ala-D-Ala)-diphospho-undecaprenol (R05629, EC 2.7.8.13). Catalysed by phospho-N-acetylmuramoyl-pentapeptide-transferase: LN42_06605.
- MurAc(oyl-L-Ala-D-gamma-Glu-L-Lys-D-Ala-D-Ala)-diphospho-undecaprenol <=> Undecaprenyl-diphospho-N-acetylmuramoyl-(N-acetylglucosamine)-L-alanyl-gamma-D-glutamyl-L-lysyl-D-alanyl-D-alanine. MurAc(oyl-L-Ala-D-gamma-Glu-L-Lys-D-Ala-D-Ala)-diphospho-undecaprenol + UDP-N-acetyl-alpha-D-glucosamine <=> Undecaprenyl-diphospho-N-acetylmuramoyl-(N-acetylglucosamine)-L-alanyl-gamma-D-glutamyl-L-lysyl-D-alanyl-D-alanine + UDP (R05662, EC 2.4.1.227). Catalysed by UDP-N-acetylglucosamine--N-acetylmuramyl-(pentapeptide) pyrophosphoryl-undecaprenol N-acetylglucosamine transferase: LN42_06220.
- XTP <=> Xanthosine 5'-phosphate. XTP + H2O <=> Xanthosine 5'-phosphate + Diphosphate (R02720, EC 3.6.1.66). Catalysed by XTP/dITP diphosphohydrolase: LN42_04425.
- Pantetheine <=> Pantetheine 4'-phosphate. ATP + Pantetheine <=> ADP + Pantetheine 4'-phosphate (R02971, EC 2.7.1.33). Catalysed by type III pantothenate kinase: LN42_07645.
- UDP-N-acetylmuramoyl-L-alanine <=> UDP-N-acetylmuramate. ATP + UDP-N-acetylmuramate + L-Alanine <=> ADP + Orthophosphate + UDP-N-acetylmuramoyl-L-alanine (R03193, EC 6.3.2.8). Catalysed by UDP-N-acetylmuramate--alanine ligase: LN42_06215.
- Pseudouridine <=> Pseudouridine 5'-phosphate. ATP + Pseudouridine <=> ADP + Pseudouridine 5'-phosphate (R03315, EC 2.7.1.83). Catalysed by pseudouridine kinase: LN42_10935.
- 3'-AMP <=> Adenosine. 3'-AMP + H2O <=> Adenosine + Orthophosphate (R01562, EC 3.1.3.6). Catalysed by 5'/3'-nucleotidase: LN42_03950.
- 3'-UMP <=> Uridine. 3'-UMP + H2O <=> Uridine + Orthophosphate (R01877, EC 3.1.3.6). Catalysed by 5'/3'-nucleotidase: LN42_03950.
- Carbamate <=> Carbamoyl phosphate. ATP + Carbamate <=> ADP + Carbamoyl phosphate (R01395, EC 2.7.2.2). Catalysed by carbamate kinase: LN42_03840.
- D-Allose 6-phosphate <=> D-Allulose 6-phosphate (R09030, EC 5.3.1.6). Catalysed by ribose 5-phosphate isomerase B: LN42_10310.
- L-Selenocysteine <=> L-Alanine + Hydrogen selenide. L-Selenocysteine + Reduced acceptor <=> Hydrogen selenide + L-Alanine + Acceptor (R03599, EC 4.4.1.16). Catalysed by cysteine desulfurase / selenocysteine lyase: LN42_06995.
- Glutaminyl-tRNA <=> L-Glutamyl-tRNA(Gln). Glutaminyl-tRNA + L-Glutamate + Orthophosphate + ADP <=> L-Glutamyl-tRNA(Gln) + L-Glutamine + ATP + H2O (R03905, EC 6.3.5.7). Catalysed by aspartyl-tRNA(Asn)/glutamyl-tRNA(Gln) amidotransferase subunit A: gatA (LN42_06820); aspartyl-tRNA(Asn)/glutamyl-tRNA(Gln) amidotransferase subunit B: LN42_06815; aspartyl-tRNA(Asn)/glutamyl-tRNA(Gln) amidotransferase subunit C: LN42_00385.
- L-Glutamyl-tRNA(Gln) <=> L-Glutamate. ATP + L-Glutamate + tRNA(Gln) <=> AMP + Diphosphate + L-Glutamyl-tRNA(Gln) (R03651, EC 6.1.1.24). Catalysed by nondiscriminating glutamyl-tRNA synthetase: LN42_01595, LN42_06545.
- 3'-CMP <=> Cytidine. 3'-CMP + H2O <=> Cytidine + Orthophosphate (R02370, EC 3.1.3.6). Catalysed by 5'/3'-nucleotidase: LN42_03950.
- alpha-D-Galactosyl-(1->4)-beta-D-galactosyl-(1->4)-beta-D-glucosyl-(1<->1)-ceramide <=> Lactosylceramide. alpha-D-Galactosyl-(1->4)-beta-D-galactosyl-(1->4)-beta-D-glucosyl-(1<->1)-ceramide + H2O <=> D-Galactose + Lactosylceramide (R03618, EC 3.2.1.22). Catalysed by alpha-galactosidase: LN42_10850.
- (2S,3S)-3-Hydroxy-2-methylbutanoyl-CoA <=> 2-Methylacetoacetyl-CoA. (2S,3S)-3-Hydroxy-2-methylbutanoyl-CoA + NAD+ <=> 2-Methylacetoacetyl-CoA + NADH + H+ (R04203, EC 1.1.1.35). Catalysed by 3-hydroxyacyl-CoA dehydrogenase: LN42_03005.
- L-Selenocystathionine <=> Selenohomocysteine. L-Selenocystathionine + H2O <=> Selenohomocysteine + Ammonia + Pyruvate (R04941, EC 4.4.1.13). Catalysed by cysteine-S-conjugate beta-lyase: LN42_07865.
- Selenohomocysteine <=> L-Selenomethionine. Selenohomocysteine + 5-Methyltetrahydropteroyltri-L-glutamate <=> L-Selenomethionine + Tetrahydropteroyltri-L-glutamate (R09365, EC 2.1.1.13). Catalysed by 5-methyltetrahydrofolate--homocysteine methyltransferase: LN42_08355.
- L-Selenomethionine <=> Selenomethionyl-tRNA(Met). ATP + L-Selenomethionine + tRNA(Met) <=> AMP + Diphosphate + Selenomethionyl-tRNA(Met) (R04773, EC 6.1.1.10). Catalysed by methionyl-tRNA synthetase: LN42_10290.
- Guanosine 3'-phosphate <=> Guanosine. Guanosine 3'-phosphate + H2O <=> Guanosine + Orthophosphate (R02148, EC 3.1.3.6). Catalysed by 5'/3'-nucleotidase: LN42_03950.
- trans-3-Chloroallyl aldehyde <=> trans-3-Chloro-2-propene-1-ol. trans-3-Chloro-2-propene-1-ol + NAD+ <=> trans-3-Chloroallyl aldehyde + NADH + H+ (R05233, EC 1.1.1.1). Catalysed by acetaldehyde dehydrogenase / alcohol dehydrogenase: LN42_02700.
- cis-3-Chloroallyl aldehyde <=> cis-3-Chloro-2-propene-1-ol. cis-3-Chloro-2-propene-1-ol + NAD+ <=> cis-3-Chloroallyl aldehyde + NADH + H+ (R05234, EC 1.1.1.1). Catalysed by acetaldehyde dehydrogenase / alcohol dehydrogenase: LN42_02700.
- Chloroacetic acid <=> Glycolate. Chloroacetic acid + H2O <=> Glycolate + Hydrochloric acid (R05287, EC 3.8.1.2). Catalysed by 2-haloacid dehalogenase: LN42_11165.
- L-Allothreonine <=> Glycine. L-Allothreonine <=> Glycine + Acetaldehyde (R06171, EC 4.1.2.48). Catalysed by threonine aldolase: LN42_00145.
- Linamarin <=> Acetone cyanohydrin. Linamarin + H2O <=> Acetone cyanohydrin + beta-D-Glucose (R10040, EC 3.2.1.21). Catalysed by beta-glucosidase: LN42_02595.
- (S)-2-Aminobutanoate <=> 2-Oxobutanoate. (S)-2-Aminobutanoate + 2-Oxoglutarate <=> 2-Oxobutanoate + L-Glutamate (R10991, EC 2.6.1.42). Catalysed by branched-chain amino acid aminotransferase: LN42_01640.
- Acyl-[acyl-carrier protein] <=> Acyl phosphate. Acyl-[acyl-carrier protein] + Orthophosphate <=> Acyl phosphate + Acyl-carrier protein (R12240, EC 2.3.1.274). Catalysed by phosphate acyltransferase: LN42_08745.
- Daidzin <=> Daidzein. Daidzin + H2O <=> Daidzein + beta-D-Glucose (R13051, EC 3.2.1.21). Catalysed by beta-glucosidase: LN42_02595.
- Acyl-[acyl-carrier protein] + Malonyl-[acyl-carrier protein] <=> 3-Oxoacyl-[acyl-carrier protein] + CO2 + Acyl-carrier protein (R02768, EC 2.3.1.179). Catalysed by 3-oxoacyl-[acyl-carrier-protein] synthase II: LN42_00215.

## Other genes on the map
- LN42_03220: V/A-type H+/Na+-transporting ATPase subunit G/H [K02107]
- LN42_08455: F-type H+-transporting ATPase subunit a [K02108]
- LN42_08465: F-type H+-transporting ATPase subunit b [K02109]
- LN42_08460: F-type H+-transporting ATPase subunit c [K02110]
- LN42_08475: ATP F0F1 synthase subunit alpha [K02111; EC 7.1.2.2, 7.2.2.1]
- LN42_08485: ATP F0F1 synthase subunit beta [K02112; EC 7.1.2.2, 7.2.2.1]
- LN42_08470: F-type H+-transporting ATPase subunit delta [K02113]
- LN42_08490: F-type H+-transporting ATPase subunit epsilon [K02114]
- LN42_08480: F-type H+-transporting ATPase subunit gamma [K02115]
- LN42_03190: ATP synthase subunit A [K02117; EC 7.1.2.2, 7.2.2.1]
- LN42_03185: V/A-type H+/Na+-transporting ATPase subunit B [K02118]
- LN42_03215: V/A-type H+/Na+-transporting ATPase subunit C [K02119]
- LN42_03180: V/A-type H+/Na+-transporting ATPase subunit D [K02120]
- LN42_03200: V/A-type H+/Na+-transporting ATPase subunit F [K02122]
- LN42_03210: V/A-type H+/Na+-transporting ATPase subunit I [K02123]
- LN42_03205: V/A-type H+/Na+-transporting ATPase subunit K [K02124]
- LN42_07490: hypothetical protein [K05515; EC 3.4.16.4]
- LN42_10395: hypothetical protein [K07259; EC 3.4.16.4, 3.4.21.-]

Name of this pathway: Metabolic pathways - Marinitoga sp. 1137
KEGG pathway marn01100

## Modules complete in this genome
- Adenine ribonucleotide biosynthesis, IMP => ADP,ATP (M00049)
- Guanine ribonucleotide biosynthesis, IMP => GDP,GTP (M00050)
- Pyrimidine ribonucleotide biosynthesis, UMP => UDP/UTP,CDP/CTP (M00052)
- C1-unit interconversion, prokaryotes (M00140)
- Glycolysis, core module involving three-carbon compounds (M00002)
- Gluconeogenesis, oxaloacetate => fructose-6P (M00003)
- PRPP biosynthesis, ribose-5P => PRPP (M00005)
- Glycolysis (Embden-Meyerhof pathway), glucose => pyruvate (M00001)
- NAD biosynthesis, aspartate => quinolinate => NAD (M00115)
- Pentose phosphate pathway, non-oxidative phase, fructose-6P => ribose-5P (M00007)
- Proline biosynthesis, glutamate => proline (M00015)
- Glycine cleavage system (M00621)
- UDP-Gal biosynthesis, Gal => UDP-Gal (M00554)
- F-type ATPase, prokaryotes and chloroplasts (M00157)
- Phosphate acetyltransferase-acetate kinase pathway, acetyl-CoA => acetate (M00579)
- Fatty acid biosynthesis, elongation (M00083)
- Pyruvate oxidation, pyruvate => acetyl-CoA (M00307)
- dTDP-L-Rha biosynthesis, Glc-1P => dTDP-L-Rha (M00793)
- Glycogen biosynthesis, glucose-1P => glycogen/starch (M00854)
- UDP-GlcNAc biosynthesis, prokaryotes, Fru-6P => UDP-GlcNAc (M00909)
- Pyridoxal phosphate biosynthesis, R5P + glyceraldehyde-3P + glutamine => pyridoxal-P (M00916)
- UDP-MurNAc biosynthesis, Fru-6P => UDP-MurNAc (M00995)
- UDP-Galf biosynthesis, UDP-Glc => UDP-Galf (M01004)
